One subsystem of Lactobacillus kunkeei strain LAdo (Tjmoutinho/Lactobacillus), a genome-scale metabolic model of Apilactobacillus kunkeei: 10 reactions and 10 genes.
The model file names no subsystems; reactions are grouped by the subsystem or pathway that their identifiers have in BiGG, VMH, KEGG or MetaCyc, so a group may be only a fragment of its pathway.

1. N-Acetyl-L-aspartate amidohydrolase, EC 3.5.1.15
   H2O + N-Acetyl-L-aspartate <-> Acetate + L-Aspartate  (cytosol)
   Genes: 148814_._14_._peg_._414

2. L-aspartate:L-glutamine amido-ligase (AMP-forming), EC 6.3.5.4
   H2O + ATP + L-Aspartate + L-Glutamine -> PPi + AMP + L-Glutamate + 2 H+ + L-Asparagine  (cytosol)
   Genes: 148814_._14_._peg_._529

3. L-Glutamate:ammonia ligase (ADP-forming), EC 6.3.1.2
   ATP + NH3 + L-Glutamate -> ADP + Phosphate + L-Glutamine + H+  (cytosol)
   Genes: 148814_._14_._peg_._667

4. L-glutamine:D-fructose-6-phosphate isomerase (deaminating), EC 2.6.1.16
   L-Glutamine + D-fructose-6-phosphate -> L-Glutamate + D-Glucosamine phosphate  (cytosol)

5. L-Aspartate:2-oxoglutarate aminotransferase, EC 2.6.1.1
   2-Oxoglutarate + L-Aspartate <-> L-Glutamate + Oxaloacetate  (cytosol)
   Genes: 148814_._14_._peg_._1035 or 148814_._14_._peg_._17

6. L-Asparagine amidohydrolase, EC 3.5.1.1, 3.5.1.38
   H2O + L-Asparagine -> NH3 + L-Aspartate  (cytosol)
   Genes: 148814_._14_._peg_._1020

7. L-Citrulline:L-aspartate ligase (AMP-forming), EC 6.3.4.5
   ATP + L-Aspartate + Citrulline <-> PPi + AMP + 2 H+ + L-Argininosuccinate  (cytosol)
   Genes: 148814_._14_._peg_._1271

8. 2-(Nomega-L-arginino)succinate arginine-lyase (fumarate-forming), EC 4.3.2.1
   L-Argininosuccinate <-> L-Arginine + Fumarate  (cytosol)
   Genes: 148814_._14_._peg_._1270

9. L-Aspartate ammonia-lyase, EC 3.5.1.38, 4.3.1.1
   L-Aspartate <-> NH3 + Fumarate  (cytosol)
   Genes: 148814_._14_._peg_._22

10. Carbon-dioxide:ammonia ligase (ADP-forming,carbamate-phosphorylating), EC 6.3.4.16, 6.3.4.16-
   H2O + 2 ATP + CO2 + NH3 <-> 2 ADP + Phosphate + 3 H+ + Carbamoylphosphate  (cytosol)
   Genes: 148814_._14_._peg_._259

Genes: 148814_._14_._peg_._529, 148814_._14_._peg_._1270, 148814_._14_._peg_._414, 148814_._14_._peg_._667, 148814_._14_._peg_._259, 148814_._14_._peg_._1035, 148814_._14_._peg_._17, 148814_._14_._peg_._1271, 148814_._14_._peg_._1020, 148814_._14_._peg_._22

Subsystem: Alanine, aspartate and glutamate metabolism